A KEGG organism pathway
Organism: Streptococcus pneumoniae JJA (serotype 14) (Prokaryotes > Bacteria > Bacilli > Streptococcus)
Genes are placed on KEGG's reference pathway by orthology. The organism may not use every step.

Reaction sequence 1
1) Ascorbate => L-Ascorbate 6-phosphate. Protein N(pi)-phospho-L-histidine + Ascorbate <=> Protein histidine + L-Ascorbate 6-phosphate (R07671, EC 2.7.1.194). Catalysed by ascorbate PTS system EIIA or EIIAB component: SPJ_2042; ascorbate PTS system EIIB component: SPJ_2043, SPJ_2155; ascorbate PTS system EIIC component: SPJ_2044, SPJ_2154.
2) L-Ascorbate 6-phosphate => 3-Dehydro-L-gulonate 6-phosphate. L-Ascorbate 6-phosphate + H2O <=> 3-Dehydro-L-gulonate 6-phosphate (R07677, EC 3.1.1.-). Catalysed by L-ascorbate 6-phosphate lactonase: SPJ_2037.
3) 3-Dehydro-L-gulonate 6-phosphate => L-Xylulose 5-phosphate. 3-Dehydro-L-gulonate 6-phosphate + H+ <=> L-Xylulose 5-phosphate + CO2 (R07125, EC 4.1.1.85). Catalysed by 3-dehydro-L-gulonate-6-phosphate decarboxylase: SPJ_2041.
4) L-Xylulose 5-phosphate => L-Ribulose 5-phosphate. L-Ribulose 5-phosphate <=> L-Xylulose 5-phosphate (R03244, EC 5.1.3.22). Catalysed by L-ribulose-5-phosphate 3-epimerase: SPJ_2040.
5) L-Ribulose 5-phosphate <=> D-Xylulose 5-phosphate (R05850, EC 5.1.3.4). Catalysed by L-ribulose-5-phosphate 4-epimerase: SPJ_2039.

Further reactions
UDP-glucose => UDP-glucuronate. UDP-glucose + H2O + 2 NAD+ <=> UDP-glucuronate + 2 NADH + 2 H+ (R00286, EC 1.1.1.22). Catalysed by UDPglucose 6-dehydrogenase: SPJ_0170.

Compounds on the reference map, across all species
Pyruvate; 2-Oxoglutarate; UDP-glucose; Ascorbate; GDP-mannose; myo-Inositol; UDP-glucuronate; D-Glucuronate; D-Arabinose; D-Xylulose 5-phosphate; L-Arabinose; D-Galacturonate; 2,5-Dioxopentanoate; L-Arabinonate; D-Tagaturonate; UDP-D-galacturonate; 3-Dehydro-L-gulonate; D-Arabinono-1,4-lactone; 5-Dehydro-4-deoxy-D-glucarate; 2-Dehydro-3-deoxy-L-arabinonate; L-Gulonate; D-Glucarate; D-Arabinonate; D-Galactarate; L-Gulono-1,4-lactone; Monodehydroascorbate; L-Ribulose 5-phosphate; L-Arabinono-1,4-lactone; L-Galactono-1,4-lactone; 2-Hydroxy-3-oxopropanoate; Threonate; L-Galactose; GDP-L-galactose; D-Glucuronolactone; beta-D-Glucuronoside; 3-Dehydro-L-threonate; L-xylo-Hexulonolactone; L-Xylulose 5-phosphate; 2-Dehydro-3-deoxy-D-xylonate; 2-Dehydro-3-deoxy-D-glucarate; 1-Phospho-alpha-D-galacturonate; (4R,5S)-4,5,6-Trihydroxy-2,3-dioxohexanoate; D-Glucuronate 1-phosphate; L-Xylonate; L-Lyxonate; Dehydroascorbate; Dehydro-D-arabinono-1,4-lactone; 3-Dehydro-L-gulonate 6-phosphate; L-Gulose; L-Gulose 1-phosphate; GDP-L-gulose; beta-L-Galactose 1-phosphate; L-Galactonate; L-Ascorbate 6-phosphate; D-Galactaro-1,5-lactone; D-Galactaro-1,4-lactone; L-Galactono-1,5-lactone

Name of this pathway: Ascorbate and aldarate metabolism - Streptococcus pneumoniae JJA (serotype 14)
KEGG pathway sjj00053
Class: Metabolism > Carbohydrate metabolism

Modules complete in this genome
Ascorbate degradation, ascorbate => D-xylulose-5P (M00550)

Related pathways
Citrate cycle (TCA cycle); Pentose and glucuronate interconversions; Fructose and mannose metabolism; Amino sugar and nucleotide sugar metabolism; Glyoxylate and dicarboxylate metabolism
